Lysine biosynthesis in [Clostridium] scindens 1 (metagenomic species pangenome msp_0193)
Subsystem of Gut microbiome atlas model msp_0193, a genome-scale metabolic model of [Clostridium] scindens 1 (metagenomic species pangenome msp_0193). It holds 15 reactions.
The model file names no subsystems; reactions are grouped by the subsystem or pathway that their identifiers have in BiGG, VMH, KEGG or MetaCyc, so a group may be only a fragment of its pathway.

1. 2-Hydroxybutane-1,2,4-tricarboxylate 2-oxoglutarate-lyase, EC 2.3.3.14, 4.1.3.21
   H2O + Acetyl-CoA + 2-Oxoglutarate -> CoA + H+ + Homocitrate  (cytosol)

2. L-2-Aminoadipate:2-oxoglutarate aminotransferase, EC 2.6.1.39
   2-Oxoglutarate + L-2-Aminoadipate <-> L-Glutamate + 2-Oxoadipate  (cytosol)

3. Acetyl-L,L-diaminopimelate aminotransferase, EC 2.6.1.-
   2-Oxoglutarate + N-acetyl-LL-2,6-diaminopimelate <-> L-Glutamate + L-2-Acetamido-6-oxopimelate  (cytosol)

4. N-Succinyl-L-2,6-diaminoheptanedioate:2-ocoglytarate, EC 2.6.1.17
   2-Oxoglutarate + N-Succinyl-L-2,6-diaminopimelate <-> L-Glutamate + N-Succinyl-L-2-amino-6-oxopimelate  (cytosol)

5. Acetyl-CoA:L-2,3,4,5-tetrahydrodipicolinate N2-acetyltransferase, EC 2.3.1.89
   H2O + Acetyl-CoA + tetrahydrodipicolinate <-> CoA + L-2-Acetamido-6-oxopimelate  (cytosol)

6. N6-Acetyl-LL-2,6-diaminoheptanedioate amidohydrolase, EC 3.5.1.47
   H2O + N-acetyl-LL-2,6-diaminopimelate -> Acetate + LL-2,6-Diaminopimelate  (cytosol)

7. LL-2,6-Diaminoheptanedioate 2-epimerase, EC 5.1.1.7
   LL-2,6-Diaminopimelate <-> meso-2,6-Diaminopimelate  (cytosol)

8. meso-2,6-Diaminoheptanedioate carboxy-lyase, EC 4.1.1.20
   H+ + meso-2,6-Diaminopimelate -> CO2 + L-Lysine  (cytosol)

9. N6-(L-1,3-Dicarboxypropyl)-L-lysine:NAD+ oxidoreductase, EC 1.5.1.7
   NADH + 2-Oxoglutarate + L-Lysine + H+ -> H2O + NAD + Saccharopine  (cytosol)

10. meso-2,6-diaminoheptanedioate:NADP+ oxidoreductase (deaminating), EC 1.4.1.16
   H2O + NADP + meso-2,6-Diaminopimelate <-> NADPH + NH3 + H+ + L-2-Amino-6-oxopimelate  (cytosol)

11. UDP-N-acetylmuramoyl-L-alanyl-D-glutamate:meso-2,6-, EC 6.3.2.13
   ATP + meso-2,6-Diaminopimelate + UDP-N-acetylmuramoyl-L-alanyl-D-glutamate -> ADP + Phosphate + H+ + UDP-N-acetylmuramoyl-L-alanyl-D-gamma-glutamyl-meso-2-6-diaminopimelate  (cytosol)

12. UDP-N-acetylmuramoyl-L-alanyl-D-glutamyl-meso-2,6-, EC 6.3.2.10, 6.3.2.15
   ATP + Ala-Ala + UDP-N-acetylmuramoyl-L-alanyl-D-gamma-glutamyl-meso-2-6-diaminopimelate -> ADP + Phosphate + H+ + UDP-N-acetylmuramoyl-L-alanyl-D-glutamyl-6-carboxy-L-lysyl-D-alanyl- D-alanine  (cytosol)

13. LL-2,6-diaminoheptanedioate:2-oxoglutarate aminotransferase, EC 2.6.1.83
   2-Oxoglutarate + LL-2,6-Diaminopimelate -> H2O + L-Glutamate + H+ + tetrahydrodipicolinate  (cytosol)

14. 2,3,4,5-Tetrahydrodipicolinate:NAD+ oxidoreductase, EC 1.3.1.26
   NAD + tetrahydrodipicolinate <-> NADH + H+ + Dihydrodipicolinate  (cytosol)

15. 2,3,4,5-Tetrahydrodipicolinate:NADP+ oxidoreductase, EC 1.3.1.26
   NADP + tetrahydrodipicolinate <-> NADPH + H+ + Dihydrodipicolinate  (cytosol)